One subsystem of P1_A3 (Mvgnu/glyclact), a genome-scale metabolic model of an organism or community that the file does not name: 18 reactions and 21 genes.
The model file names no subsystems; reactions are grouped by the subsystem or pathway that their identifiers have in BiGG, VMH, KEGG or MetaCyc, so a group may be only a fragment of its pathway.

reaction | equation | compartment | EC | gene rule | PMID
Calcium transport via ABC system | ATP [cytosol] + Calcium [extracellular space] + H2O [cytosol] => ADP [cytosol] + Calcium [cytosol] + H+ [cytosol] + Phosphate [cytosol] | several | 3.6.3.8 | LPDLLENK_01194 | -
L-Lactate dehydrogenase (ubiquinone) | L-Lactate + Ubiquinone-8 => Pyruvate + Ubiquinol-8 | cytosol | 1.1.2.3 | LPDLLENK_01694 and LPDLLENK_01695 and LPDLLENK_01696 | -
NADH dehydrogenase (ubiquinone-8 ) | H+ + NADH + Ubiquinone-8 => NAD+ + Ubiquinol-8 | cytosol | - | LPDLLENK_01516 | -
NADPH Quinone Reductase (Ubiquinone-8) | H+ + NADPH + Ubiquinone-8 => NADP+ + Ubiquinol-8 | cytosol | - | LPDLLENK_01245 or LPDLLENK_01516 or LPDLLENK_03567 | -
NADPH Quinone Reductase (2-Demethylmenaquinone-8) | 2-Demethylmenaquinone 8 + H+ + NADPH => 2-Demethylmenaquinol 8 + NADP+ | cytosol | - | LPDLLENK_01245 | -
Nitrite Reductase (NADH) | 5 H+ + 3 NADH + Nitrite => 2 H2O + 3 NAD+ + Ammonium | cytosol | 1.7.1.15, 1.7.1.4 | - | -
Polyphosphate kinase | ATP + Phosphate => ADP + Diphosphate | cytosol | - | LPDLLENK_02806 or LPDLLENK_03982 | -
Polyphosphate kinase | ATP + Diphosphate => ADP + Inorganic triphosphate | cytosol | - | LPDLLENK_02806 or LPDLLENK_03982 | -
Quinol monooxygenase (Ubiquinol-8) | 2 O2 + Ubiquinol-8 => 2 H+ + 2 Superoxide anion + Ubiquinone-8 | cytosol | - | - | -
Succinate dehyrdogenase | FADH2 + Ubiquinone-8 => FAD + Ubiquinol-8 | cytosol | - | LPDLLENK_00500 | -
Thioredoxin reductase (NADPH) | H+ + NADPH + Oxidized thioredoxin => NADP+ + Reduced thioredoxin | cytosol | 1.6.4.5, 1.8.1.9 | LPDLLENK_00195 or LPDLLENK_00346 or LPDLLENK_01810 or LPDLLENK_02026 or LPDLLENK_02027 or LPDLLENK_02400 or LPDLLENK_02903 or LPDLLENK_03186 or LPDLLENK_04278 or LPDLLENK_04596 | -
Crotonobetainyl-CoA: carnitine CoA transferase | L-Carnitine + Crotonobetainyl-CoA <=> L-Carnitinyl-CoA + Crotonobetaine | cytosol | 2.8.3.21 | - | -
Carnityl-CoA dehydratse | L-Carnitinyl-CoA <=> Crotonobetainyl-CoA + H2O | cytosol | 4.2.1.149 | - | -
Ubiquinol   cytochrome c reductase | 2 Ferricytochrome c C42H52FeN8O6S2 [cytosol] + 2 H+ [cytosol] + Ubiquinol-8 [cytosol] => 2 Ferrocytochrome c C42H53FeN8O6S2 [cytosol] + 2 H+ [periplasm] + Ubiquinone-8 [cytosol] | several | - | - | -
Cytochrome c oxidase aa3  2 protons1 electron    periplasm | 2 Ferrocytochrome c C42H53FeN8O6S2 [cytosol] + 2 H+ [cytosol] + 0.5 O2 [cytosol] => 2 Ferricytochrome c C42H52FeN8O6S2 [cytosol] + H2O [cytosol] + 2 H+ [periplasm] | several | - | LPDLLENK_01568 | -
L-Lactate dehydrogenase (menaquinone) | L-Lactate + Menaquinone 8 => Menaquinol 8 + Pyruvate | cytosol | 1.1.2.3 | LPDLLENK_01694 and LPDLLENK_01695 and LPDLLENK_01696 | -
Trithionate Reductase | Menaquinol 8 [cytosol] + Trithionate [periplasm] => 4 H+ [cytosol] + Menaquinone 8 [cytosol] + Sulfite [periplasm] + Thiosulfate [periplasm] | several | - | - | -
NADPH Quinone Reductase (Menaquinone-8) | H+ + Menaquinone 8 + NADPH => Menaquinol 8 + NADP+ | cytosol | - | LPDLLENK_01245 | -

Genes: LPDLLENK_01194, LPDLLENK_01568, LPDLLENK_01694, LPDLLENK_01695, LPDLLENK_01696, LPDLLENK_01516, LPDLLENK_01245, LPDLLENK_03567, LPDLLENK_02806, LPDLLENK_03982, LPDLLENK_00500, LPDLLENK_00195, LPDLLENK_00346, LPDLLENK_01810, LPDLLENK_02026, LPDLLENK_02027, LPDLLENK_02400, LPDLLENK_02903, LPDLLENK_03186, LPDLLENK_04278, LPDLLENK_04596

Subsystem: Oxidative Phosphorylation